Male whole body metabolic reconstruction, Harvey. (Digital-Metabolic-Twin-Centre/gpuGEM): Reactions with no subsystem (part 13 of 112)
Organism: Homo sapiens
29188 reactions and 1280 genes.

- Liver_h + Liver_gdp + Liver_fucgalfucgalacglcgalgluside_hs <=> Liver_gdpfuc + Liver_galfucgalacglcgalgluside_hs in the cytosol. Liver_HMR_0873, encoded by FUT5 or FUT6 or FUT3.
- Liver_h + Liver_pep + Liver_cdp => Liver_pyr + Liver_ctp in the cytosol. Liver_r0153, encoded by PKLR.
- Liver_ctp + 0.1 Liver_dolichol_L => Liver_h + Liver_cdp + 0.1 Liver_dolp_L in the cytosol. Liver_DOLK_L, no gene assigned.
- Liver_ctp + Liver_HC00664 <=> Liver_h + Liver_cdp + Liver_HC01180 in the cytosol. Liver_r0610, encoded by PFKL.
- Liver_itp + Liver_HC00664 <=> Liver_h + Liver_idp + Liver_HC01180 in the cytosol. Liver_r0611, encoded by PFKL.
- Liver_h + Liver_gtp + Liver_man1p => Liver_ppi + Liver_gdpmann in the cytosol. Liver_r0208, encoded by GMPPA or GMPPB.
- Liver_h + Liver_nadh + Liver_dhf => Liver_nad + Liver_thf in the cytosol. Liver_r0224, encoded by DHFR.
- Liver_nad + Liver_sbt_D => Liver_h + Liver_nadh + Liver_fru in the cytosol. Liver_SBTD_D2, encoded by SORD.
- Liver_atp + Liver_fru => Liver_h + Liver_adp + Liver_f1p in the cytosol. Liver_KHK, encoded by KHK or KHK.
- Liver_f1p <=> Liver_dhap + Liver_glyald in the cytosol. Liver_FBA2, encoded by ALDOA or ALDOA or ALDOA or ALDOB or ALDOC.
- Liver_HC00361 <=> Liver_dhap + Liver_e4p in the cytosol. Liver_r0407, encoded by ALDOC or ALDOB or ALDOA.
- Liver_fdp <=> Liver_dhap + Liver_g3p in the cytosol. Liver_FBA, encoded by ALDOA or ALDOB or ALDOA or ALDOC or ALDOA.
- Liver_nad + Liver_glyc3p <=> Liver_h + Liver_nadh + Liver_dhap in the cytosol. Liver_G3PD1, encoded by GPD1.
- Liver_dhap <=> Liver_g3p in the cytosol. Liver_TPI, encoded by TPI1 or TPI1P2.
- Liver_g3p + Liver_s7p <=> Liver_f6p + Liver_e4p in the cytosol. Liver_TALA, encoded by TALDO1.
- Liver_xu5p_D + Liver_e4p <=> Liver_g3p + Liver_f6p in the cytosol. Liver_TKT2, encoded by TKT or TKTL2 or TKTL1.
- Liver_utp + Liver_f6p => Liver_h + Liver_udp + Liver_fdp in the cytosol. Liver_r0191, encoded by PFKL.
- Liver_h2o + Liver_fdp => Liver_pi + Liver_f6p in the cytosol. Liver_FBP, encoded by FBP1 or PFKFB4 or PFKFB1 or PFKFB3 or PFKFB2 or FBP2.
- Liver_gln_L + Liver_f6p => Liver_glu_L + Liver_gam6p in the cytosol. Liver_GF6PTA, encoded by GFPT1 or GFPT2.
- Liver_akg + Liver_phe_L <=> Liver_glu_L + Liver_phpyr in the cytosol. Liver_PHETA1, encoded by TAT or GOT2.
- Liver_akg + Liver_tyr_L <=> Liver_34hpp + Liver_glu_L in the cytosol. Liver_TYRTA, encoded by TAT or GOT2.
- Liver_o2 + Liver_34hpp => Liver_co2 + Liver_hgentis in the cytosol. Liver_34HPPOR, encoded by HPD.
- Liver_o2 + Liver_hgentis => Liver_h + Liver_4mlacac in the cytosol. Liver_HGNTOR, encoded by HGD.
- Liver_4mlacac => Liver_4fumacac in the cytosol. Liver_MACACI, encoded by GSTZ1 or GSTZ1 or GSTZ1.
- Liver_h2o + Liver_4fumacac => Liver_h + Liver_acac + Liver_fum in the cytosol. Liver_FUMAC, encoded by FAH.
- Liver_atp + Liver_coa + Liver_acac => Liver_amp + Liver_ppi + Liver_aacoa in the cytosol. Liver_AACOAT, encoded by AACS.
- 2 Liver_accoa <=> Liver_coa + Liver_aacoa in the cytosol. Liver_ACACT1r, encoded by (HADHA and HADHB) or ACAT1.
- Liver_gly + Liver_cholcoa <=> Liver_coa + Liver_gchola in the cytosol. Liver_r0629, encoded by BAAT.
- Liver_taur + Liver_cholcoa <=> Liver_coa + Liver_tchola in the cytosol. Liver_r0630, encoded by BAAT.
- Liver_atp + Liver_coa + Liver_C02528 => Liver_amp + Liver_ppi + Liver_dcholcoa in the cytosol. Liver_r0651, encoded by SLC27A5.
- Liver_gly + Liver_dcholcoa <=> Liver_coa + Liver_dgchol in the cytosol. Liver_r0797, encoded by BAAT.
- 8 Liver_h + Liver_atp + Liver_coa + Liver_strdnc => Liver_amp + Liver_ppi + Liver_stcoa in the cytosol. Liver_r1254, encoded by ACSL4 or ACSL3 or ACSBG2 or SLC27A2 or ACSL1 or ACSL6 or ACSL5.
- Liver_o2 + 2 Liver_h + Liver_stcoa + 2 Liver_HC00619 => 2 Liver_h2o + Liver_odecoa + 2 Liver_HC00617 in the cytosol. Liver_r0511, encoded by SCD or SCD5.
- Liver_nadh + 2 Liver_HC00617 => Liver_h + Liver_nad + 2 Liver_HC00619 in the cytosol. Liver_r0023, encoded by CYB5R3 or CYB5R1 or CYB5R2.
- Liver_o2 + 2 Liver_h + Liver_pmtcoa + 2 Liver_HC00619 => 2 Liver_h2o + Liver_hdcoa + 2 Liver_HC00617 in the cytosol. Liver_r0510, encoded by SCD or SCD5.
- Liver_h2o + Liver_f26bp => Liver_pi + Liver_f6p in the cytosol. Liver_FBP26, encoded by FBP1 or PFKFB4 or PFKFB1 or PFKFB3 or PFKFB2 or FBP2.
- Liver_man6p <=> Liver_f6p in the cytosol. Liver_MAN6PI, encoded by MPI.
- Liver_g6p <=> Liver_f6p in the cytosol. Liver_PGI, encoded by PTGIS.
- Liver_atp + Liver_f6p => Liver_h + Liver_adp + Liver_fdp in the cytosol. Liver_PFK, encoded by PFKFB4 or PFKFB1 or PFKFB3 or PFKFB2.
- Liver_h + Liver_nadh + Liver_thym => Liver_nad + Liver_56dthm in the cytosol. Liver_r0330, no gene assigned.
- Liver_h2o + 2 Liver_nad + Liver_udpg => 3 Liver_h + 2 Liver_nadh + Liver_udpglcur in the cytosol. Liver_UDPGD, encoded by UGDH.
- Liver_h2o + Liver_nad + Liver_hyptaur <=> Liver_h + Liver_nadh + Liver_taur in the cytosol. Liver_r0381, no gene assigned.
- Liver_h + Liver_nadph + Liver_HC01254 => Liver_nadp + Liver_thbpt in the cytosol. Liver_r0402, encoded by SPR.
- Liver_nadp + Liver_glyc => Liver_h + Liver_nadph + Liver_glyald in the cytosol. Liver_r0245, encoded by AKR1B1 or AKR1A1.
- Liver_atp + Liver_glyald => Liver_h + Liver_adp + Liver_g3p in the cytosol. Liver_TRIOK, no gene assigned.
- Liver_xu5p_D + Liver_r5p <=> Liver_g3p + Liver_s7p in the cytosol. Liver_TKT1, encoded by TKT or TKTL2 or TKTL1.
- Liver_atp + Liver_s7p => Liver_h + Liver_adp + Liver_HC00361 in the cytosol. Liver_r0408, encoded by PFKL.
- Liver_utp + Liver_s7p <=> Liver_h + Liver_udp + Liver_HC00361 in the cytosol. Liver_r0409, encoded by PFKL.
- Liver_h2o + Liver_nadp + Liver_pacald <=> 2 Liver_h + Liver_nadph + Liver_pac in the cytosol. Liver_r0547, encoded by ALDH3B1 or ALDH3A1 or ALDH3B2 or ALDH1A3.
- Liver_h2o + Liver_nad + Liver_betald <=> 2 Liver_h + Liver_nadh + Liver_glyb in the cytosol. Liver_r0552, encoded by ALDH7A1.
- Liver_h2o + Liver_nadp + Liver_betald <=> 2 Liver_h + Liver_nadph + Liver_glyb in the cytosol. Liver_r0553, encoded by ALDH7A1.
- Liver_h + Liver_so3 + Liver_mercppyr => Liver_pyr + Liver_HC01501 in the cytosol. Liver_r0595, encoded by MPST or TST.
- Liver_h2o + Liver_HC01501 => 2 Liver_h + Liver_so4 + Liver_HC00250 in the cytosol. Liver_r0795, no gene assigned.
- Liver_nad + Liver_4hpro_LT <=> 2 Liver_h + Liver_nadh + Liver_1p3h5c in the cytosol. Liver_r0615, encoded by PYCR2 or PYCR1.
- Liver_nadp + Liver_4hpro_LT <=> 2 Liver_h + Liver_nadph + Liver_1p3h5c in the cytosol. Liver_r0617, encoded by PYCR2 or PYCR1.
- Liver_h + Liver_nadph + Liver_6pthp => Liver_nadp + Liver_HC01254 in the cytosol. Liver_r0673, encoded by SPR.
- Liver_nadp + Liver_xol7ah2 <=> Liver_h + Liver_nadph + Liver_xol7ah in the cytosol. Liver_r0747, encoded by AKR1C4.
- Liver_h2o + Liver_nad + Liver_xol7ah2al <=> 2 Liver_h + Liver_nadh + Liver_dhcholestanate in the cytosol. Liver_r0688, encoded by ALDH3A2 or ALDH2 or ALDH1B1 or ALDH9A1 or ALDH7A1.
- Liver_atp + Liver_coa + Liver_dhcholestanate => Liver_amp + Liver_ppi + Liver_dhcholestancoa in the cytosol. Liver_DCHOLESTANCOAc, no gene assigned.
- Liver_o2 + Liver_coa + Liver_dhcholestancoa => Liver_h2o + Liver_ppcoa + Liver_dcholcoa in the cytosol. Liver_RE1836C, no gene assigned.
- Liver_h2o + Liver_dcholcoa => Liver_h + Liver_coa + Liver_C02528 in the cytosol. Liver_RE1835C, encoded by ACOT6 or ACOT1 or BAAT.
- Liver_paps + Liver_C02528 => Liver_h + Liver_pap + Liver_HC02220 in the cytosol. Liver_HC02220c, encoded by SULT2A1.
- Liver_nad + Liver_xol7ah3 <=> Liver_h + Liver_nadh + Liver_xol7ah2al in the cytosol. Liver_r0739, encoded by (ADH1A and ADH1B and ADH1C) or ADH6 or ADH7 or ADH5 or ADH4.
- Liver_o2 + Liver_h + Liver_nadph + Liver_xoltriol => Liver_h2o + Liver_nadp + Liver_xoltetrol in the cytosol. Liver_r0741, encoded by CYP27A1.
- Liver_h2o + Liver_Lfmkynr => Liver_h + Liver_for + Liver_Lkynr in the cytosol. Liver_FKYNH, encoded by AFMID.
- Liver_h2o + Liver_Lkynr => Liver_h + Liver_ala_L + Liver_anth in the cytosol. Liver_KYN, encoded by KYNU.
- Liver_pyr + Liver_met_L <=> Liver_ala_L + Liver_4mtob in the cytosol. Liver_METTRANSc, no gene assigned.
- Liver_h + Liver_4mtob => Liver_co2 + Liver_3mtp in the cytosol. Liver_METDECARc, no gene assigned.
- Liver_ala_L <=> Liver_ala_D in the cytosol. Liver_ALAR, encoded by PLPBP.
- 20.3289 Liver_h2o [cytosol] + 26.4397 Liver_atp [cytosol] + 0.3832 Liver_glu_L [cytosol] + 0.3023 Liver_asp_L [cytosol] + 0.03903 Liver_gtp [cytosol] + 0.00017 Liver_adrn [cytosol] + 2.1e-05 Liver_pa_hs [cytosol] + 0.5441 Liver_ala_L [cytosol] + 0.2838 Liver_asn_L [cytosol] + 0.1332 Liver_cys_L [cytosol] + 0.3586 Liver_gln_L [cytosol] + 0.6217 Liver_gly [cytosol] + 0.3292 Liver_ser_L [cytosol] + 0.3292 Liver_thr_L [cytosol] + 0.002295 Liver_arachd [cytosol] + 0.4557 Liver_lys_L [cytosol] + 8.5e-05 Liver_arach [cytosol] + 0.2995 Liver_arg_L [cytosol] + 0.1031 Liver_met_L [cytosol] + 6e-06 Liver_pail_hs [cytosol] + 0.03444 Liver_ctp [cytosol] + 3e-05 Liver_pchol_hs [cytosol] + 2.8e-05 Liver_pe_hs [cytosol] + 0.03078 Liver_chsterol [cytosol] + 1e-06 Liver_clpn_hs [cytosol] + 0.000425 Liver_crvnc [cytosol] + 0.005659 Liver_dgtp [nucleus] + 0.005659 Liver_dctp [nucleus] + 0.008488 Liver_datp [nucleus] + 0.02067 Liver_utp [cytosol] + 2.1e-05 Liver_tag_hs [cytosol] + 0.000425 Liver_dlnlcg [cytosol] + 0.008488 Liver_dttp [nucleus] + 0.024225 Liver_elaid [cytosol] + 0.001105 Liver_ddca [cytosol] + 0.00289 Liver_ttdca [cytosol] + 8.5e-05 Liver_ttdcea [cytosol] + 0.030175 Liver_hdca [cytosol] + 0.0051 Liver_hdcea [cytosol] + 0.006205 Liver_ocdca [cytosol] + 0.01054 Liver_lnlc [cytosol] + 0.000255 Liver_lnlnca [cytosol] + 8.5e-05 Liver_tmndnc [cytosol] + 0.9399 Liver_glygn2 [cytosol] + 0.1327 Liver_his_L [cytosol] + 0.1352 Liver_tyr_L [cytosol] + 0.2778 Liver_ile_L [cytosol] + 0.5186 Liver_leu_L [cytosol] + 0.03431 Liver_trp_L [cytosol] + 0.1863 Liver_phe_L [cytosol] + 0.2967 Liver_pro_L [cytosol] + 9e-06 Liver_ps_hs [cytosol] + 6e-06 Liver_sphmyln_hs [cytosol] + 0.3649 Liver_val_L [cytosol] + 1.6e-05 Liver_xolest2_hs [cytosol] + 0.000255 Liver_CE2510 [cytosol] + 0.00034 Liver_clpnd [cytosol] + 0.000255 Liver_ptdca [cytosol] + 8.5e-05 Liver_hpdca [cytosol] => 26.4191 Liver_h [cytosol] + 26.4191 Liver_adp [cytosol] + 26.4191 Liver_pi [cytosol] + 0.1431 Liver_ppi [cytosol]. Liver_biomass_reaction, no gene assigned.
- Liver_nadp + Liver_xoltriol <=> Liver_h + Liver_nadph + Liver_xoldioloneh in the cytosol. Liver_r0750, encoded by AKR1C4.
- Liver_nad + Liver_xylt <=> Liver_h + Liver_nadh + Liver_xylu_L in the cytosol. Liver_r0784, no gene assigned.
- Liver_h + Liver_nadh + Liver_rib_D <=> Liver_nad + Liver_rbt in the cytosol. Liver_r0796, no gene assigned.
- Liver_nad + Liver_56dura => Liver_h + Liver_nadh + Liver_ura in the cytosol. Liver_r0236, no gene assigned.
- Liver_uri + Liver_dutp <=> Liver_h + Liver_dudp + Liver_ump in the cytosol. Liver_r1156, encoded by UCK1 or UCK2 or UCKL1.
- Liver_h + Liver_nadph + Liver_HC02228 => Liver_nadp + Liver_hxdcal in the cytosol. Liver_r1457, no gene assigned.
- Liver_ethamp + Liver_hxdcal => Liver_sph1p in the cytosol. Liver_r0537, encoded by SGPL1.
- Liver_h2o + Liver_sph1p => Liver_pi + Liver_sphgn in the cytosol. Liver_r0787, encoded by PLPP1 or SGPP1 or PLPP2 or PLPP3 or SGPP2.
- Liver_lys_L + Liver_cbp <=> Liver_h + Liver_pi + Liver_hmcr in the cytosol. Liver_HMCRNc, no gene assigned.
- Liver_h2o + Liver_stcoa <=> Liver_h + Liver_coa + Liver_ocdca in the cytosol. Liver_RE0344C, encoded by ACOT6 or ACOT1 or BAAT.
- Liver_h2o + Liver_arachcoa <=> Liver_h + Liver_coa + Liver_arach in the cytosol. Liver_RE0577C, encoded by ACOT6 or ACOT1 or BAAT.
- 20.3289 Liver_h2o [cytosol] + 26.4397 Liver_atp [cytosol] + 0.3832 Liver_glu_L [cytosol] + 0.3023 Liver_asp_L [cytosol] + 0.03903 Liver_gtp [cytosol] + 0.017 Liver_adrn [cytosol] + 2.1e-05 Liver_pa_hs [cytosol] + 0.5441 Liver_ala_L [cytosol] + 0.2838 Liver_asn_L [cytosol] + 0.1332 Liver_cys_L [cytosol] + 0.3586 Liver_gln_L [cytosol] + 0.6217 Liver_gly [cytosol] + 0.3292 Liver_ser_L [cytosol] + 0.3292 Liver_thr_L [cytosol] + 0.2295 Liver_arachd [cytosol] + 0.4557 Liver_lys_L [cytosol] + 0.0085 Liver_arach [cytosol] + 0.2995 Liver_arg_L [cytosol] + 0.1031 Liver_met_L [cytosol] + 6e-06 Liver_pail_hs [cytosol] + 0.03444 Liver_ctp [cytosol] + 3e-05 Liver_pchol_hs [cytosol] + 2.8e-05 Liver_pe_hs [cytosol] + 0.03078 Liver_chsterol [cytosol] + 1e-06 Liver_clpn_hs [cytosol] + 0.0425 Liver_crvnc [cytosol] + 0.02067 Liver_utp [cytosol] + 2.1e-05 Liver_tag_hs [cytosol] + 0.0425 Liver_dlnlcg [cytosol] + 2.4225 Liver_elaid [cytosol] + 0.1105 Liver_ddca [cytosol] + 0.289 Liver_ttdca [cytosol] + 0.0085 Liver_ttdcea [cytosol] + 3.0175 Liver_hdca [cytosol] + 0.51 Liver_hdcea [cytosol] + 0.6205 Liver_ocdca [cytosol] + 1.054 Liver_lnlc [cytosol] + 0.0255 Liver_lnlnca [cytosol] + 0.0085 Liver_tmndnc [cytosol] + 0.9399 Liver_glygn2 [cytosol] + 0.1327 Liver_his_L [cytosol] + 0.1352 Liver_tyr_L [cytosol] + 0.2778 Liver_ile_L [cytosol] + 0.5186 Liver_leu_L [cytosol] + 0.03431 Liver_trp_L [cytosol] + 0.1863 Liver_phe_L [cytosol] + 0.2967 Liver_pro_L [cytosol] + 9e-06 Liver_ps_hs [cytosol] + 6e-06 Liver_sphmyln_hs [cytosol] + 0.3649 Liver_val_L [cytosol] + 1.6e-05 Liver_xolest2_hs [cytosol] + 0.0255 Liver_CE2510 [cytosol] + 0.034 Liver_clpnd [cytosol] + 0.0255 Liver_ptdca [cytosol] + 0.0085 Liver_hpdca [cytosol] => 26.4191 Liver_h [cytosol] + 26.4191 Liver_adp [cytosol] + 26.4191 Liver_pi [cytosol] + 0.1431 Liver_ppi [cytosol] + Liver_lipid_membrane [cytosol] + Liver_proteome [cytosol] + Liver_transcriptome [cytosol] + 0.01 Liver_lipids [cytosol] + Liver_biomass_maintenance_dummy_objective. Liver_biomass_maintenance, no gene assigned.
- Liver_am6sa <=> Liver_h2o + Liver_h + Liver_C10164 in the cytosol. Liver_RE0549C, no gene assigned.
- Liver_h2o + Liver_gluside_hs => Liver_glc_D + Liver_crm_hs in the cytosol. Liver_GBA, encoded by GBA1 or GBA1 or GBA1 or GBA1 or GBA1.
- Liver_pchol_hs + Liver_crm_hs => Liver_dag_hs + Liver_sphmyln_hs in the cytosol. Liver_SMS, encoded by SGMS1.
- Liver_atp + Liver_dag_hs => Liver_h + Liver_adp + Liver_pa_hs in the cytosol. Liver_DAGK_hs, encoded by DGKI or DGKB or DGKZ or DGKH or DGKG or DGKB or DGKZ or DGKD or DGKA or DGKH or DGKE or DGKZ or DGKB or DGKD or DGKQ.
- Liver_h + Liver_stcoa + Liver_malcoa => Liver_co2 + Liver_coa + Liver_CE2251 in the cytosol. Liver_RE0565C, encoded by ELOVL4 or ELOVL6 or ELOVL5 or ELOVL2.
- Liver_h + Liver_nadph + Liver_CE2251 <=> Liver_nadp + Liver_CE2247 in the cytosol. Liver_RE0566C, no gene assigned.
- Liver_CE2247 <=> Liver_h2o + Liver_CE2243 in the cytosol. Liver_RE0567C, no gene assigned.
- Liver_h + Liver_nadph + Liver_CE2243 <=> Liver_nadp + Liver_arachcoa in the cytosol. Liver_RE0568C, encoded by RPL14.
- Liver_nadp + Liver_CE1918 <=> Liver_h + Liver_nadph + Liver_5hoxindact in the cytosol. Liver_RE1711C, no gene assigned.
- Liver_h2o + Liver_ttccoa <=> Liver_h + Liver_coa + Liver_lgnc in the cytosol. Liver_RE0579C, encoded by ACOT6 or ACOT1 or BAAT.
- Liver_accoa + Liver_spmd <=> Liver_h + Liver_coa + Liver_N1aspmd in the cytosol. Liver_RE1234C, no gene assigned.
- Liver_accoa + Liver_spmd <=> Liver_h + Liver_coa + Liver_n8aspmd in the cytosol. Liver_RE1235C, no gene assigned.
- Liver_taur + Liver_dcholcoa <=> Liver_coa + Liver_tdchola in the cytosol. Liver_RE1845C, encoded by BAAT.
- Liver_taur + Liver_CE1589 <=> Liver_h + Liver_coa + Liver_tdechola in the cytosol. Liver_RE1846C, encoded by BAAT.
- Liver_atp + Liver_coa + Liver_dchac => Liver_amp + Liver_ppi + Liver_CE1589 in the cytosol. Liver_RE2635C, no gene assigned.
- Liver_crn + Liver_dcacoa <=> Liver_coa + Liver_c10crn in the cytosol. Liver_C100CPT1, encoded by CPT1A or CPT1B or CPT1C.
- Liver_crn + Liver_3hdcoa <=> Liver_coa + Liver_3deccrn in the cytosol. Liver_C10OHc, encoded by CPT1A or CPT1B or CPT1C.
- Liver_crn + Liver_3hddcoa <=> Liver_coa + Liver_3ddcrn in the cytosol. Liver_C12OHc, encoded by CPT1A or CPT1B or CPT1C.
- Liver_crn + Liver_3tetd7ecoa <=> Liver_coa + Liver_3tetd7ecoacrn in the cytosol. Liver_C141OHc, encoded by CPT1A or CPT1B or CPT1C.
- Liver_crn + Liver_3ttetddcoa <=> Liver_coa + Liver_3ttetddcoacrn in the cytosol. Liver_C142OHc, encoded by CPT1A or CPT1B or CPT1C.
- Liver_crn + Liver_3htdcoa <=> Liver_coa + Liver_3tdcrn in the cytosol. Liver_C14OHc, encoded by CPT1A or CPT1B or CPT1C.
- Liver_crn + Liver_3hdeccoa <=> Liver_coa + Liver_3hdececrn in the cytosol. Liver_C161OHc, encoded by CPT1A or CPT1B or CPT1C.
- Liver_crn + Liver_3thexddcoa <=> Liver_coa + Liver_3thexddcoacrn in the cytosol. Liver_C162OHc, encoded by CPT1A or CPT1B or CPT1C.
- Liver_crn + Liver_hexdicoa <=> Liver_coa + Liver_c16dc in the cytosol. Liver_C16DCc, encoded by CPT1A or CPT1B or CPT1C.
- Liver_crn + Liver_3hexdcoa <=> Liver_coa + Liver_3hexdcrn in the cytosol. Liver_C16OHc, encoded by CPT1A or CPT1B or CPT1C.
- Liver_crn + Liver_3ocddcoa <=> Liver_coa + Liver_3octdec2crn in the cytosol. Liver_C182OHc, encoded by CPT1A or CPT1B or CPT1C.
- Liver_crn + Liver_3hodcoa <=> Liver_coa + Liver_3octdeccrn in the cytosol. Liver_C18OHc, encoded by CPT1A or CPT1B or CPT1C.
- Liver_ppcoa + Liver_crn <=> Liver_coa + Liver_pcrn in the cytosol. Liver_C30CPT1, encoded by CPT1A or CPT1B or CPT1C.
- Liver_crn + Liver_btcoa <=> Liver_coa + Liver_c4crn in the cytosol. Liver_C40CPT1, encoded by CPT1A or CPT1B or CPT1C.
- Liver_crn + Liver_3hbcoa_R <=> Liver_coa + Liver_3bcrn in the cytosol. Liver_C4OHc, encoded by CPT1A or CPT1B or CPT1C.
- Liver_crn + Liver_ivcoa <=> Liver_coa + Liver_ivcrn in the cytosol. Liver_C50CPT1, encoded by CPT1A or CPT1B or CPT1C.
- Liver_crn + Liver_2mb2coa <=> Liver_coa + Liver_c51crn in the cytosol. Liver_C51CPT1, encoded by CPT1A or CPT1B or CPT1C.
- Liver_crn + Liver_hxcoa <=> Liver_coa + Liver_c6crn in the cytosol. Liver_C60CPT1, encoded by CPT1A or CPT1B or CPT1C.
- Liver_crn + Liver_malcoa <=> Liver_coa + Liver_c3dc in the cytosol. Liver_FAOXC3DC, encoded by CPT1A or CPT1B or CPT1C.
- Liver_crn + Liver_succoa <=> Liver_coa + Liver_c4dc in the cytosol. Liver_FAOXC4C4DCc, encoded by CPT1A or CPT1B or CPT1C.
- Liver_h + Liver_crn + Liver_glutcoa <=> Liver_coa + Liver_c5dc in the cytosol. Liver_FAOXC5C5DCc, encoded by CPT1A or CPT1B or CPT1C.
- Liver_crn + Liver_3ivcoa <=> Liver_coa + Liver_3ivcrn in the cytosol. Liver_FAOXC5OHc, encoded by CPT1A or CPT1B or CPT1C.
- Liver_h2o + Liver_hxcoa <=> Liver_h + Liver_coa + Liver_hxa in the cytosol. Liver_HXCOAc, no gene assigned.
- Liver_atp + Liver_coa + Liver_HC02194 => Liver_amp + Liver_ppi + Liver_urscholcoa in the cytosol. Liver_URSCHOLCOAc, no gene assigned.
- Liver_taur + Liver_urscholcoa => Liver_h + Liver_coa + Liver_HC02195 in the cytosol. Liver_HC02195c, encoded by BAAT.
- Liver_paps + Liver_HC02195 => Liver_h + Liver_pap + Liver_tudca3s in the cytosol. Liver_TUDCASULT, encoded by SULT2A1.
- Liver_prostgh2 <=> 2 Liver_h + Liver_CE0737 + Liver_CE1243 in the cytosol. Liver_RE1077C, no gene assigned.
- Liver_h2o + Liver_chsterols <=> Liver_h + Liver_chsterol + Liver_so4 in the cytosol. Liver_RE1100C, encoded by STS.
- Liver_paps + Liver_chsterol => Liver_h + Liver_pap + Liver_chsterols in the cytosol. Liver_CHSTEROLSULT, encoded by SULT2B1 or SULT1A3.
- Liver_o2 + Liver_h + Liver_nadph + Liver_vitd3 => Liver_h2o + Liver_25hvitd3 + Liver_nadp in the cytosol. Liver_RE1303C, no gene assigned.
- 7 Liver_h2o + Liver_glygn3 => 7 Liver_glc_D + Liver_Tyr_ggn in the cytosol. Liver_GLPASE2, encoded by PYGB or PYGL or PYGM.
- Liver_Tyr_ggn + 8 Liver_udpg => 8 Liver_h + 8 Liver_udp + Liver_ggn in the cytosol. Liver_GGNG, encoded by (GYG2 and GYS2) or (GYS2 and GYG1) or (GYS1 and GYG1) or (GYG2 and GYS1).
- 3 Liver_udpg + Liver_ggn => 3 Liver_h + 3 Liver_udp + Liver_glygn1 in the cytosol. Liver_GLGNS1, encoded by (GYG2 and GYS1) or (GYS2 and GYG1) or (GYS1 and GYG1) or (GYG2 and GYS2).
- Liver_glygn1 => Liver_glygn2 in the cytosol. Liver_GLBRAN, encoded by GBE1.
- Liver_nad + Liver_sbt_D <=> Liver_h + Liver_nadh + Liver_glc_D in the cytosol. Liver_RE1342C, no gene assigned.
- Liver_itp + Liver_glc_D => Liver_h + Liver_idp + Liver_g6p in the cytosol. Liver_r0354, encoded by GCK or HK1 or HK2 or HK3.
- Liver_g6p => Liver_mi1p_D in the cytosol. Liver_MI1PS, encoded by ISYNA1.
- Liver_h2o + Liver_mi1p_D => Liver_pi + Liver_inost in the cytosol. Liver_MI1PP, encoded by IMPA1 or IMPA2 or MTMR1 or MTMR2.
- Liver_o2 + Liver_inost => Liver_h2o + Liver_h + Liver_glcur in the cytosol. Liver_INOSTO, encoded by MIOX.
- Liver_h2o + Liver_hLkynr => Liver_3hanthrn + Liver_ala_L in the cytosol. Liver_HKYNH, encoded by KYNU.
- Liver_o2 + Liver_3hanthrn => Liver_h + Liver_cmusa in the cytosol. Liver_3HAO, encoded by HAAO.
- Liver_cmusa => Liver_h2o + Liver_h + Liver_quln in the cytosol. Liver_QUILSYN, no gene assigned.
- Liver_h2o + Liver_Lfmkynr => Liver_h + Liver_ala_L + Liver_nformanth in the cytosol. Liver_LFORKYNHYD, encoded by KYNU.
- Liver_o2 + Liver_h + Liver_nadph + Liver_estrone => Liver_h2o + Liver_nadp + Liver_C05298 in the cytosol. Liver_RE1587C, no gene assigned.
- Liver_h2o + Liver_lpchol_hs => Liver_h + Liver_Rtotal + Liver_g3pc in the cytosol. Liver_LPASE, encoded by PLA2G4A or CLC or LGALS13.
- Liver_h2o + Liver_g3pc => Liver_h + Liver_chol + Liver_glyc2p in the cytosol. Liver_GPDDACHOL, encoded by GPCPD1.
- Liver_atp + Liver_chol => Liver_h + Liver_adp + Liver_cholp in the cytosol. Liver_CHOLK, encoded by CHKB or CHKA or CHKB or CHKA.
- Liver_o2 + Liver_h + Liver_nadph + Liver_estrone => Liver_h2o + Liver_nadp + Liver_C05300 in the cytosol. Liver_RE2235C, no gene assigned.
- Liver_h2o + Liver_tag_hs => Liver_h + Liver_Rtotal3 + Liver_dag_hs in the cytosol. Liver_LPS, encoded by LPL or LIPC or CEL or PNPLA3.
- Liver_nad + Liver_xoltetrol <=> Liver_h + Liver_nadh + Liver_CE4872 in the cytosol. Liver_RE2625C, no gene assigned.
- Liver_h2o + Liver_nadp + Liver_CE4872 <=> 2 Liver_h + Liver_nadph + Liver_thcholstoic in the cytosol. Liver_RE2626C, no gene assigned.
- Liver_h2o2 + Liver_urate <=> 2 Liver_h + Liver_urea + Liver_CE0074 in the cytosol. Liver_RE2888C, encoded by TPO or PRDX6.
- Liver_h + Liver_pep + Liver_dtdp <=> Liver_pyr + Liver_dttp in the cytosol. Liver_RE2954C, encoded by PKM.
- Liver_pyr + Liver_ser_L => Liver_ala_L + Liver_hpyr in the cytosol. Liver_r0160, encoded by AGXT.
- Liver_nad + Liver_lac_D <=> Liver_h + Liver_pyr + Liver_nadh in the cytosol. Liver_LDH_D, encoded by LDHD or LDHD.
- Liver_nad + Liver_leuktrB4 <=> Liver_h + Liver_nadh + Liver_CE4990 in the cytosol. Liver_RE3010C, encoded by CBR3 or CBR1.
- Liver_h + Liver_nadh + Liver_CE4990 <=> Liver_nad + Liver_CE5944 in the cytosol. Liver_RE3430C, encoded by CBR1.
- Liver_h + Liver_nadph + Liver_CE5944 <=> Liver_nadp + Liver_CE4987 in the cytosol. Liver_RE3432C, encoded by CBR3 or CBR1.
- Liver_CE4987 <=> Liver_CE4988 in the cytosol. Liver_RE3431C, no gene assigned.
- Liver_nadp + Liver_CE4988 <=> Liver_h + Liver_nadph + Liver_CE5944 in the cytosol. Liver_HMR_1280, encoded by DHRS4 or CBR1 or CBR3.
- Liver_o2 + Liver_h + Liver_nadph + Liver_leuktrA4 => Liver_h2o + Liver_nadp + Liver_CE2567 in the cytosol. Liver_RE3041C, encoded by ALOX12.
- Liver_h2o + Liver_CE2567 <=> Liver_C06314 in the cytosol. Liver_RE3040C, encoded by EPHX2.
- Liver_h2o + Liver_mag_hs => Liver_h + Liver_Rtotal2 + Liver_glyc in the cytosol. Liver_LPS3, encoded by MGLL or MGLL.
- Liver_atp + Liver_glyc => Liver_h + Liver_adp + Liver_glyc3p in the cytosol. Liver_GLYK, encoded by GK or GK2 or GK or GK3.
- Liver_Rtotalcoa + Liver_glyc3p => 2 Liver_h + Liver_coa + Liver_alpa_hs in the cytosol. Liver_GPAM_hs, encoded by GPAM or MBOAT2.
- Liver_coa + Liver_HC01668 => Liver_h + Liver_amp + Liver_ppcoa in the cytosol. Liver_r0220, encoded by ACSS3 or ACSS2 or ACSS1.
- Liver_h + Liver_andrstrn + Liver_so4 <=> Liver_h2o + Liver_CE6031 in the cytosol. Liver_RE3220C, encoded by STS.
- Liver_h2o + Liver_leuktrA4 => Liver_leuktrB4 in the cytosol. Liver_LTA4H, encoded by LTA4H.
- Liver_h2o + Liver_atp + Liver_met_L => Liver_pi + Liver_amet + Liver_ppi in the cytosol. Liver_METAT, encoded by MAT1A or (MAT2B and MAT2A) or (MAT2B and MAT2A).
- Liver_amet + Liver_gly => Liver_h + Liver_ahcys + Liver_sarcs in the cytosol. Liver_GNMT, encoded by GNMT.
- 2 Liver_h + Liver_nadh + Liver_thcholstoic <=> Liver_h2o + Liver_nad + Liver_CE4872 in the cytosol. Liver_RE3346C, encoded by ALDH9A1 or ALDH3A1.
- Liver_h2o + Liver_mi145p => Liver_pi + Liver_mi14p in the cytosol. Liver_MI145PP, encoded by INPP5D or SYNJ1 or INPPL1 or INPP5J or SYNJ1 or INPP5J or INPP5B or INPP5E or INPP5A.
- Liver_h2o + Liver_mi14p => Liver_pi + Liver_mi4p_D in the cytosol. Liver_MI14PP, encoded by INPP1.
- Liver_h2o + Liver_mi4p_D => Liver_pi + Liver_inost in the cytosol. Liver_MI4PP, encoded by IMPA1 or IMPA2.
- Liver_h2o + Liver_pail_hs <=> Liver_h + Liver_pa_hs + Liver_inost in the cytosol. Liver_RE3273C, encoded by PLD2.
- 2 Liver_h + Liver_nadph + Liver_1pyr5c => Liver_nadp + Liver_pro_L in the cytosol. Liver_P5CR, encoded by PYCR1 or PYCR1.
- Liver_h2o + Liver_nadp + Liver_cholate => Liver_o2 + Liver_h + Liver_nadph + Liver_dchac in the cytosol. Liver_RE2112C, no gene assigned.
- Liver_h + Liver_gly + Liver_dchac <=> Liver_h2o + Liver_M01989 in the cytosol. Liver_HMR_1834, no gene assigned.
- Liver_paps + Liver_M01989 => Liver_h + Liver_pap + Liver_gdca3s in the cytosol. Liver_GDCASULT, encoded by SULT2A1.
- Liver_nad + Liver_prostgf2 <=> Liver_h + Liver_nadh + Liver_15kprostgf2 in the cytosol. Liver_15KPROSTGF2c, encoded by HPGD.
- Liver_prostgi2 <=> Liver_15kprostgf2 in the cytosol. Liver_PROSTGI2c, no gene assigned.
- Liver_o2 + Liver_h + Liver_nadph + Liver_prgnlone => Liver_h2o + Liver_nadp + Liver_21hprgnlone in the cytosol. Liver_21HPRGNLONE, encoded by CYP21A2.
- Liver_h2o + Liver_Nacasp => Liver_asp_L + Liver_ac in the cytosol. Liver_NACASPAH, encoded by ASPA or ACY3.
- Liver_asp_L + Liver_gtp + Liver_imp => 2 Liver_h + Liver_pi + Liver_gdp + Liver_dcamp in the cytosol. Liver_ADSS, encoded by ADSS2 or ADSS1 or ADSS1.
- Liver_dcamp => Liver_amp + Liver_fum in the cytosol. Liver_ADSL1, encoded by ADSL or ADSL.
- Liver_h2o + Liver_fum <=> Liver_mal_L in the cytosol. Liver_FUM, encoded by FAH.
- Liver_nad + Liver_mal_L <=> Liver_h + Liver_nadh + Liver_oaa in the cytosol. Liver_MDH, encoded by MDH2 or MDH1.
- Liver_o2 + Liver_h + Liver_nadph + Liver_3hpppn => Liver_h2o + Liver_nadp + Liver_3hpppnoh in the cytosol. Liver_3HPPPNOHc, no gene assigned.
- Liver_udpglcur + Liver_3hpppnoh => Liver_h + Liver_udp + Liver_3hpppnohgluc in the cytosol. Liver_3HPPPNOHGLUCc, no gene assigned.
- Liver_o2 + Liver_h + Liver_nadph + Liver_C02528 => 2 Liver_h2o + Liver_nadp + Liver_7klitchol in the cytosol. Liver_7KLITCHOLc, no gene assigned.
- Liver_h + Liver_nadph + Liver_7klitchol => Liver_nadp + Liver_HC02194 in the cytosol. Liver_HC02194c, no gene assigned.
- Liver_paps + Liver_HC02194 => Liver_h + Liver_pap + Liver_udca3s in the cytosol. Liver_UDCASULT, encoded by SULT2A1.
- Liver_h + Liver_asp_L => Liver_co2 + Liver_ala_B in the cytosol. Liver_ASP1DC, encoded by GAD1 or GAD1.
- Liver_o2 + 2 Liver_h + Liver_cpppg3 => 2 Liver_h2o + 2 Liver_co2 + Liver_pppg9 in the cytosol. Liver_CPPPGO, encoded by CPOX.
- Liver_h2o [cytosol] + Liver_atp [cytosol] + Liver_na1 [cytosol] + Liver_k [extracellular space] => Liver_h [cytosol] + Liver_adp [cytosol] + Liver_pi [cytosol] + Liver_na1 [extracellular space] + Liver_k [cytosol]. Liver_NaKt, encoded by (ATP1B1 and ATP1A3) or (ATP1A2 and ATP1B4) or (ATP1B3 and ATP1A1) or (ATP1B1 and ATP1A4) or (ATP1B2 and ATP1A3) or (ATP1B2 and ATP1A1) or (ATP1B2 and ATP1A2) or (ATP1B1 and ATP1A1) or (ATP1B4 and ATP1A1) or (ATP1A4 and ATP1B4) or (ATP1B1 and ATP1A2).
- Liver_h + Liver_nadph + Liver_dhf => Liver_nadp + Liver_thf in the cytosol. Liver_DHFR, encoded by DHFR.
- Liver_nadp + Liver_g6p <=> Liver_h + Liver_nadph + Liver_6pgl in the cytosol. Liver_G6PDH2r, encoded by H6PD or G6PD.
- Liver_h2o + Liver_6pgl => Liver_h + Liver_6pgc in the cytosol. Liver_PGL, encoded by H6PD.
- Liver_nadp + Liver_6pgc => Liver_nadph + Liver_co2 + Liver_ru5p_D in the cytosol. Liver_GND, encoded by PGD.
- Liver_o2 + Liver_nadph + Liver_hdca => Liver_h2o + Liver_nadp + Liver_whhdca in the cytosol. Liver_FAH3, encoded by CYP4A11.
- 2 Liver_h2o + Liver_atp + Liver_5oxpro => Liver_h + Liver_adp + Liver_pi + Liver_glu_L in the cytosol. Liver_OPAHir, encoded by OPLAH.
- Liver_h + Liver_nadh + Liver_dhbpt => Liver_nad + Liver_thbpt in the cytosol. Liver_DHPR, no gene assigned.
- Liver_nad + Liver_dhf <=> Liver_nadh + Liver_fol in the cytosol. Liver_r0512, encoded by DHFR.
- Liver_nadph + Liver_fol => Liver_nadp + Liver_dhf in the cytosol. Liver_FOLR2, encoded by DHFR.
- Liver_nadp + Liver_mlthf <=> Liver_nadph + Liver_methf in the cytosol. Liver_MTHFD, encoded by MTHFD2.
- Liver_nad + Liver_mlthf <=> Liver_nadh + Liver_methf in the cytosol. Liver_MTHFD2, encoded by MTHFD2.
- Liver_nad + Liver_meoh <=> Liver_h + Liver_nadh + Liver_fald in the cytosol. Liver_ALCD1, encoded by ADH1A or ADH7 or ADH6 or (ADH1B and ADH1A) or (ADH1B and ADH1C) or ADH5 or ADH4 or (ADH1C and ADH1A) or ADH1B or ADHFE1 or PTGR3 or ADH1C or PTGR3.
- Liver_dopa + Liver_fald <=> Liver_h2o + Liver_CE2172 in the cytosol. Liver_RE2130C, no gene assigned.
- Liver_h2o + Liver_paf_hs => Liver_h + Liver_ac + Liver_ak2lgchol_hs in the cytosol. Liver_PAFH, encoded by (PAFAH2) or (PAFAH1B2 and PAFAH1B3) or (PAFAH1B2 and PAFAH1B3 and PAFAH1B1).
- Liver_accoa + Liver_ak2lgchol_hs => Liver_coa + Liver_paf_hs in the cytosol. Liver_PAFS, no gene assigned.
- Liver_atp + Liver_coa + Liver_caproic => Liver_amp + Liver_ppi + Liver_hxcoa in the cytosol. Liver_HMR_0168, encoded by ACSM3 or ACSM2B or ACSM1 or ACSM5 or ACSM2A or ACSM4.
- Liver_h2o + Liver_hxcoa => Liver_h + Liver_coa + Liver_caproic in the cytosol. Liver_CAPROICc, no gene assigned.
- Liver_atp + Liver_coa + Liver_ddca => Liver_amp + Liver_ppi + Liver_ddcacoa in the cytosol. Liver_HMR_0188, encoded by ACSL4 or ACSBG1 or ACSL3 or ACSBG2 or SLC27A2 or ACSL1 or ACSL6 or ACSL5.
- Liver_coa + Liver_M01729 <=> Liver_crn + Liver_ddcacoa in the cytosol. Liver_HMR_2602, encoded by CPT1A or CPT1C or CPT1B.
- Liver_crn + Liver_hdd2coa <=> Liver_coa + Liver_hdd2crn in the cytosol. Liver_C161CPT12, encoded by CPT1C or CPT1B or CPT1B or CPT1B or CPT1A or CPT1B.
- Liver_atp + Liver_coa + Liver_thcholstoic => Liver_amp + Liver_ppi + Liver_cholcoar in the cytosol. Liver_HMR_1627, encoded by SLC27A5 or SLC27A2.
- Liver_atp + Liver_coa + Liver_T4hcinnm => Liver_amp + Liver_ppi + Liver_coucoa in the cytosol. Liver_HMR_6784, no gene assigned.
- Liver_h2o + Liver_nad + Liver_coa + Liver_coucoa => Liver_h + Liver_nadh + Liver_accoa + Liver_4hbzcoa in the cytosol. Liver_HMR_6785, no gene assigned.
- Liver_h2o + Liver_4hbzcoa => Liver_h + Liver_coa + Liver_4hbz in the cytosol. Liver_HMR_6786, no gene assigned.
- Liver_accoa + Liver_chol <=> Liver_coa + Liver_ach in the cytosol. Liver_CHAT, encoded by CHAT or CHAT or CHAT or CHAT.
- Liver_atp + Liver_coa + Liver_phyt => Liver_amp + Liver_ppi + Liver_phytcoa in the cytosol. Liver_FACOAL206, encoded by SLC27A2.
- Liver_atp + Liver_coa + Liver_hdcea => Liver_amp + Liver_ppi + Liver_hdd2coa in the cytosol. Liver_r1252, encoded by ACSL4 or ACSL3 or ACSBG2 or SLC27A2 or ACSL1 or ACSL6 or ACSL5.
- Liver_h2o + Liver_ppcoa <=> Liver_h + Liver_coa + Liver_ppa in the cytosol. Liver_RE2649C, encoded by ACOT6 or ACOT1 or BAAT.
- Liver_atp + Liver_coa + Liver_adpac => Liver_amp + Liver_ppi + Liver_adpcoa in the cytosol. Liver_ADPACDAc, no gene assigned.
- Liver_crn + Liver_adpcoa <=> Liver_coa + Liver_c6dc in the cytosol. Liver_C6DCc, encoded by CPT1A or CPT1B or CPT1C.
- Liver_crn + Liver_sebcoa <=> Liver_coa + Liver_c10dc in the cytosol. Liver_C10DCc, encoded by CPT1A or CPT1B or CPT1C.
- Liver_atp + Liver_coa + Liver_dodecanac => Liver_amp + Liver_ppi + Liver_c12dccoa in the cytosol. Liver_C12DCACT, no gene assigned.
- Liver_crn + Liver_c12dccoa <=> Liver_coa + Liver_c12dc in the cytosol. Liver_FAOXC12DCc, encoded by CPT1A or CPT1B or CPT1C.
- Liver_crn + Liver_sbcoa <=> Liver_coa + Liver_c8dc in the cytosol. Liver_C8DCc, encoded by CPT1A or CPT1B or CPT1C.
- Liver_atp + Liver_coa + Liver_sebacid => Liver_amp + Liver_ppi + Liver_sebcoa in the cytosol. Liver_SEBACACT, no gene assigned.
- Liver_atp + Liver_coa + Liver_subeac => Liver_amp + Liver_ppi + Liver_sbcoa in the cytosol. Liver_SUBERICACT, no gene assigned.
- Liver_atp + Liver_coa + Liver_hdcea => Liver_amp + Liver_ppi + Liver_hdcoa in the cytosol. Liver_FACOAL161, encoded by ACSL1 or ACSBG2.
- Liver_atp + Liver_coa + Liver_dca => Liver_amp + Liver_ppi + Liver_dcacoa in the cytosol. Liver_HMR_0180, encoded by ACSM3 or ACSM2B or ACSM1 or ACSM5 or ACSM2A or ACSM4.
- 3 Liver_h + 2 Liver_nadph + Liver_malcoa + Liver_dcacoa => Liver_h2o + 2 Liver_nadp + Liver_co2 + Liver_coa + Liver_ddcacoa in the cytosol. Liver_FAS120COA, encoded by (FASN) or (FASN and ELOVL6) and (ELOVL5) and (ELOVL2).
- Liver_atp + Liver_coa + Liver_M02977 => Liver_h2o + Liver_amp + Liver_ppi + Liver_M00615 in the cytosol. Liver_HMR_1754, encoded by SLC27A5 or SLC27A2.
- Liver_h2o + Liver_pchol_hs => Liver_h + Liver_pa_hs + Liver_chol in the cytosol. Liver_PCHOLP_hs, encoded by PLD2 or PLD1.
- Liver_ser_L + Liver_pchol_hs <=> Liver_chol + Liver_ps_hs in the cytosol. Liver_PSSA1_hs, encoded by PTDSS1.
- Liver_nad + Liver_chol => Liver_h + Liver_nadh + Liver_betald in the cytosol. Liver_HMR_4696, encoded by CHDH.
- Liver_h + Liver_atp + Liver_nicrnt => Liver_ppi + Liver_dnad in the cytosol. Liver_NNATr, encoded by NMNAT3 or NMNAT2 or NMNAT2 or NMNAT1.
- Liver_h2o + Liver_atp + Liver_gln_L + Liver_dnad => Liver_h + Liver_nad + Liver_glu_L + Liver_amp + Liver_ppi in the cytosol. Liver_NADS2, encoded by NADSYN1.
- 2 Liver_h + Liver_prpp + Liver_quln => Liver_co2 + Liver_ppi + Liver_nicrnt in the cytosol. Liver_NNDPR, encoded by QPRT.
- Liver_h2o + Liver_nicrnt => Liver_pi + Liver_nicrns in the cytosol. Liver_NT5C, encoded by NT5C2 or NT5C or NT5C1B or NT5C1B or NT5C1A or NT5C3A or NT5E.
- Liver_pi + Liver_rnam <=> Liver_h + Liver_ncam + Liver_r1p in the cytosol. Liver_PNP, encoded by PNP.
- Liver_h + Liver_orot5p => Liver_co2 + Liver_ump in the cytosol. Liver_OMPDC, encoded by UMPS.
- Liver_h + Liver_atp + Liver_pan4p => Liver_ppi + Liver_dpcoa in the cytosol. Liver_PTPAT, no gene assigned.
- Liver_atp + Liver_dpcoa => Liver_h + Liver_adp + Liver_coa in the cytosol. Liver_DPCOAK, encoded by COASY.
- 2 Liver_h + 2 Liver_o2s => Liver_o2 + Liver_h2o2 in the cytosol. Liver_SPODM, encoded by SOD3.
- Liver_h2o2 + Liver_dopa => 2 Liver_h2o + Liver_CE5276 in the cytosol. Liver_RE3095C, encoded by TPO or PRDX6.
- Liver_gthrd + Liver_CE5276 <=> Liver_CE5025 in the cytosol. Liver_RE2296C, no gene assigned.
- Liver_h2o + Liver_camp => Liver_h + Liver_amp in the cytosol. Liver_PDE1, encoded by PDE3A or PDE4B or PDE8A or PDE1B or PDE7A or PDE4C or PDE7A or PDE1C or PDE4D or PDE1A or PDE3B or PDE8A or PDE10A or PDE8A or PDE3B or PDE4A or PDE2A or PDE1A or PDE8A or PDE8A or PDE7B or PDE11A or PDE8B.
- 4 Liver_h + Liver_uppg3 => 4 Liver_co2 + Liver_cpppg3 in the cytosol. Liver_UPPDC1, encoded by UROD.
- Liver_h + Liver_HC01434 => Liver_akg + Liver_co2 in the cytosol. Liver_r0082, encoded by IDH1.
- Liver_o2 + Liver_akg + Liver_4tmeabutn => Liver_co2 + Liver_crn + Liver_succ in the cytosol. Liver_BBHOX, encoded by BBOX1.
- Liver_o2 + Liver_akg + Liver_tmlys => Liver_co2 + Liver_succ + Liver_3htmelys in the cytosol. Liver_TMLYSOX, encoded by TMLHE.
- Liver_h + Liver_3htmelys => Liver_gly + Liver_4tmeabut in the cytosol. Liver_GHMT3, encoded by SHMT1 or SHMT1.
- Liver_h2o + Liver_nad + Liver_4tmeabut => 2 Liver_h + Liver_nadh + Liver_4tmeabutn in the cytosol. Liver_TMABADH, encoded by ALDH9A1.
- Liver_h + Liver_atp + Liver_ppa => Liver_ppi + Liver_HC01668 in the cytosol. Liver_r0318, encoded by ACSS3 or ACSS2 or ACSS1.
- Liver_h + Liver_nadph + Liver_dhbpt => Liver_nadp + Liver_thbpt in the cytosol. Liver_r0398, encoded by QDPR.
- Liver_nadp + Liver_icit <=> Liver_h + Liver_nadph + Liver_HC01434 in the cytosol. Liver_r0422, encoded by IDH1 or IDH2.
- Liver_nad + Liver_lac_L <=> Liver_h + Liver_pyr + Liver_nadh in the cytosol. Liver_LDH_L, encoded by LDHA or LDHB or LDHD.
- Liver_h + Liver_orn => Liver_co2 + Liver_ptrc in the cytosol. Liver_ORNDC, encoded by ODC1.
- Liver_accoa + Liver_ptrc => Liver_h + Liver_coa + Liver_aprut in the cytosol. Liver_PTRCAT1, encoded by SAT1 or SAT2.
- Liver_h2o + Liver_nad + Liver_glyald <=> 2 Liver_h + Liver_nadh + Liver_glyc_R in the cytosol. Liver_r0392, encoded by ALDH3A2 or ALDH2 or ALDH1B1 or ALDH9A1 or ALDH7A1.
- Liver_nad + Liver_5mthf <=> 2 Liver_h + Liver_nadh + Liver_mlthf in the cytosol. Liver_r0792, encoded by MTHFR.
- Liver_h + Liver_nadh + Liver_23dh1i56dio => Liver_nad + Liver_CE5665 in the cytosol. Liver_NADQNOXR, encoded by NQO1.
- Liver_o2 + Liver_CE5665 => Liver_h2o2 + Liver_23dh1i56dio in the cytosol. Liver_LACROX, no gene assigned.
- Liver_h + Liver_nadph + Liver_23dh1i56dio => Liver_nadp + Liver_CE5665 in the cytosol. Liver_NADPQNOXR, encoded by NQO1.
- Liver_h2o + Liver_nadp => Liver_pi + Liver_nad in the cytosol. Liver_HMR_4270, encoded by ACP3 or ACP5 or ACP4 or ACP1 or PXYLP1 or ACP6 or ACP7.
- Liver_h2o + Liver_nad + Liver_pacald => 2 Liver_h + Liver_nadh + Liver_pac in the cytosol. Liver_r0545, encoded by ALDH3B1 or ALDH3A1 or ALDH3B2 or ALDH1A3.
- Liver_h + Liver_nadph + Liver_7dhchsterol => Liver_nadp + Liver_chsterol in the cytosol. Liver_HMR_1565, encoded by DHCR7.
- Liver_h + Liver_nadph + Liver_gal <=> Liver_nadp + Liver_galt in the cytosol. Liver_GALOR, encoded by AKR1B1 or AKR1A1 or AKR1A1.
- Liver_h + Liver_nadph + Liver_leuktrB4wcooh <=> Liver_nadp + Liver_CE5947 in the cytosol. Liver_RE3597C, encoded by CBR3 or CBR1.